Cardiolipin Biosynthesis CL(12:0/20:1(13Z)/12:0/20:1(11Z)) (SMP0007191, PW008049)

Organism: Saccharomyces cerevisiae
Category: Metabolite Pathway / Metabolic

Steps
1. Hydrogen Ion + Glycerone phosphate + NADPH => NADP + Glycerol 3-phosphate
2. (2E)-Hexadecenoyl-CoA + Glycerol 3-phosphate => Coenzyme A + 1-palmitoylglycerol 3-phosphate; enzyme: Glycerol-3-phosphate O-acyltransferase (GPT2, SCT1)
3. Palmityl-CoA + 1-palmitoylglycerol 3-phosphate => Coenzyme A + PA(12:0/20:1(13Z)); enzyme: oleoyl-CoA: lysophosphatidate acyltransferase (LOA1, ALE1, TGL4, SLC1, TGL5)
4. Transport: PA(12:0/20:1(13Z)) [Mitochondrial Outer Membrane] => PA(12:0/20:1(13Z)) [Inner Membrane]; transporter: Ups1/Mdm35p heterodimer (UPS1, MDM35)
5. Transport: PA(12:0/20:1(13Z)) [Endoplasmic Reticulum] => PA(12:0/20:1(13Z)) [Mitochondrial Outer Membrane]; transporter: ERMES COMPLEX (MMM1, MDM12, MDM10, MDM34)
6. Cytidine triphosphate + Hydrogen Ion + PA(12:0/20:1(13Z)) => CDP-DG(12:0/20:1(13Z)) + Pyrophosphate; enzyme: Phosphatidate cytidylyltransferase (CDS1, TAM41); EC 2.7.7.41
7. CDP-DG(12:0/20:1(13Z)) + Glycerol 3-phosphate => Cytidine monophosphate + PGP(12:0/20:1(13Z)) + Hydrogen Ion; enzyme: CDP-diacylglycerol--glycerol-3-phosphate 3-phosphatidyltransferase (PGS1); EC 2.7.8.5
8. Water + PGP(12:0/20:1(13Z)) => PG(12:0/20:1(13Z)) + Phosphate; enzyme: Phosphatidylglycerophosphatase GEP4, mitochondrial (GEP4); EC 3.1.3.27
9. CDP-DG(12:0/20:1(11Z)) + PG(12:0/20:1(13Z)) => Cytidine monophosphate + CL(12:0/20:1(13Z)/12:0/20:1(11Z)) + Hydrogen Ion; enzyme: Cardiolipin synthase (CMP-forming) (CRD1); EC 2.7.8.41
10. CL(12:0/20:1(13Z)/12:0/20:1(11Z)) => CL(12:0/20:1(13Z)/12:0/20:1(11Z)) (the change is not specified)
11. CL(12:0/20:1(13Z)/12:0/20:1(11Z)) => 1-MLCL(0:0/16:0/16:0/16:0); enzyme: lipase Cldp1 (CENPK1137D_3078)
12. 1-MLCL(0:0/16:0/16:0/16:0) => 2-MLCL(16:0/16:0/16:0/0:0)
13. 2-MLCL(16:0/16:0/16:0/0:0) => 2-MLCL(16:0/16:0/16:0/0:0) (the change is not specified)
14. 2-MLCL(16:0/16:0/16:0/0:0) => CL(12:0/20:1(13Z)/12:0/20:1(11Z)); enzyme: transacylase Taz1p (CENPK1137D_1833)

Proteins
Glycerol-3-phosphate O-acyltransferase 2 (GPT2, P36148); Glycerol-3-phosphate O-acyltransferase 1 (SCT1, P32784); acyl-CoA:lyso-phospholipid acyltransferase (ALE1, Q08548); Probable 1-acyl-sn-glycerol-3-phosphate acyltransferase (SLC1, P33333); Lipase 4 (TGL4, P36165); Lysophosphatidic acid:oleoyl-CoA acyltransferase 1 (LOA1, Q06508); Lipase 5 (TGL5, Q12043); CDP-diacylglycerol--glycerol-3-phosphate 3-phosphatidyltransferase (PGS1, P25578); Phosphatidate cytidylyltransferase, mitochondrial (TAM41, P53230); Phosphatidylglycerophosphatase GEP4, mitochondrial (GEP4, P38812); Protein UPS1, mitochondrial (UPS1, Q05776); Mitochondrial distribution and morphology protein 34 (MDM34, P53083); Phosphatidate cytidylyltransferase (CDS1, P38221); Mitochondrial distribution and morphology protein 35 (MDM35, O60200); Maintenance of mitochondrial morphology protein 1 (MMM1, P41800); Mitochondrial distribution and morphology protein 10 (MDM10, P18409); Mitochondrial distribution and morphology protein 12 (MDM12, Q92328); Cardiolipin synthase (CMP-forming) (CRD1, Q07560); lipase Cldp1 (CENPK1137D_3078, N1P9W4); transacylase Taz1p (CENPK1137D_1833, N1NWI7)

Metabolites
(2E)-Hexadecenoyl-CoA; 1-MLCL(0:0/16:0/16:0/16:0); 1-palmitoylglycerol 3-phosphate; 2-MLCL(16:0/16:0/16:0/0:0); CDP-DG(12:0/20:1(11Z)); CDP-DG(12:0/20:1(13Z)); CL(12:0/20:1(13Z)/12:0/20:1(11Z)); Coenzyme A; Cytidine monophosphate; Cytidine triphosphate; Glycerol 3-phosphate; Glycerone phosphate; Hydrogen Ion; NADP; NADPH; PA(12:0/20:1(13Z)); PG(12:0/20:1(13Z)); PGP(12:0/20:1(13Z)); Palmityl-CoA; Phosphate; Pyrophosphate; Water

Description
The biosynthesis of cardiolipin (CL) begins in the endoplasmic reticulum. Glycerone phosphate interacts with an NADPH resulting in the release of NADP and glycerol 3-phosphate. Glycerol 3-phosphate reacts with glycerol-3-phosphate O-acyltransferase resulting in the release of 1-acyl-sn-glycerol 3-phosphate (lysophosphatidic acid or LysoPA). The resulting compound reacts with an acyl-CoA via lysophosphatidate acyltransferase, resulting in the release of a phosphatidic acid (PA or 1,2-diacyl-sn-glycerol 3-phosphate). Phosphatidic acid is transported to the mitochondrial outer membrane. Once in, it gets transported into the mitochondrial inner membrane. The phosphatidic acid reacts with cytidine triphosphate through a phosphatidate cytidyltransferase resulting in the release of a CDP-diacylglycerol (CDP-DG). The resulting compound reacts with a glycerol 3-phosphate through a CDP-diacylglycerol-glycerol-3-phosphate 3-phosphatidyltransferase resulting in the release of cytidine monophosphate and phosphatidylglycerophosphate (PGP). PGP reacts with phosphatidylglycerophosphatase GEP4 resulting in the release of phosphatidylglycerol (PG). PG reacts with a CDP-DG through a cardiolipin synthase resulting in the release of CL and cytidine monophosphate. Cardiolipin remodelling begins with the removal of an acyl chain to form 1-monolysocardiolipin (1-MLCL) via the lipase Cld1p. This is followed by the enzyme Taz1p transferring an acyl chain from a phospholipid (e.g. phosphatidylcholine) to reform cardiolipin.

References
PMID 8196651, PMID 7961476, PMID 15210723, PMID 7476212, PMID 8789261, PMID 9169874, PMID 11544256, PMID 8196765, PMID 24374639, PMID 7608137, PMID 1332308, PMID 8972579, PMID 8203164